Starch and sucrose metabolism in an organism or community that the file does not name
Subsystem of 1496.3137.PATRIC.KEGGprot.bhi (csbl/cdifficile_diet_interactions), a genome-scale metabolic model of an organism or community that the file does not name. It holds 15 reactions and 30 genes.
The model file names no subsystems; reactions are grouped by the subsystem or pathway that their identifiers have in BiGG, VMH, KEGG or MetaCyc, so a group may be only a fragment of its pathway.
The model names genes by KEGG entries, such as now:GBF35_11770. These are probably homologs, not this organism's own genes.

1. D-Glucoside glucohydrolase, EC 3.2.1.21
   D-Glucoside + H2O ⇌ ROH + D-Glucose  (cytosol)
   Genes: now:GBF35_11770

2. Cellobiose Glucohydrolase, EC 3.2.1.21
   CELB + H2O ⇌ 2 beta-D-Glucose  (cytosol)
   Genes: now:GBF35_11770

3. R06212, EC 2.7.1.69
   Sucrose + Protein N-pros-phosphohistidine ⇌ 6-Phosphosucrose + Protein histidine  (cytosol)
   Genes: tsg:HLK68_05935 or lack:FLP15_11705 or cac:CA_C0423 or arf:AR1Y2_1023 or rum:CK1_30570 or lam:LA2_02070

4. Beta-Fructofuranosidase, EC 3.2.1.26
   H2O + 6-Phosphosucrose ⇌ D-glucose-6-phosphate + D-Fructose  (cytosol)
   Genes: cdc:CD196_1725

5. Protein-N(pai)-phosphohistidine:sugar N(pai)-phosphotransferase, EC 2.7.1.69
   Maltose + Protein N-pros-phosphohistidine ⇌ maltose-6-phosphate + Protein histidine  (cytosol)
   Genes: cdf:CD630_25100 or cdf:CD630_31030 or cdf:CD630_30610 or pdc:CDIF630_03341 or cdc:CD196_2357

6. Maltose-6'-phosphate 6-phosphoglucohydrolase, EC 3.2.1.122
   H2O + maltose-6-phosphate ⇌ ALPHA-D-GLUCOSE + 6-O-phosphonato-alpha-D-glucopyranose  (cytosol)
   Genes: cdf:CD630_25090 or elp:P12B_c3817 or cdf:CD630_30600 or cdf:CD630_08640

7. R06088, EC 3.2.1.20, 3.2.1.26, 3.2.1.48
   H2O + Sucrose ⇌ FRUCTOSE + ALPHA-D-GLUCOSE  (cytosol)
   Genes: cdc:CD196_1725 or bif:N288_07385

8. Alpha,Alpha-Trehalose-6-Phosphate Phosphoglucohydrolase, EC 3.2.1.122
   Trehalose 6-phosphate + H2O ⇌ ALPHA-D-GLUCOSE + 6-O-phosphonato-alpha-D-glucopyranose  (cytosol)
   Genes: cdf:CD630_25090 or cdf:CD630_30910 or elp:P12B_c3817 or cdf:CD630_30600 or cdf:CD630_08640 or csr:Cspa_c24090

9. Maltose:phosphate 1-beta-D-glucosyltransferase, EC 2.4.1.8
   beta-D-Glucose 1-phosphate + ALPHA-D-GLUCOSE → Phosphate + Maltose  (cytosol)
   Genes: cdf:CD630_21880

10. maltose glucohydrolase, EC 3.2.1.20
   H2O + Maltose ⇌ 2 ALPHA-D-GLUCOSE  (cytosol)
   Genes: bif:N288_07385

11. Hexokinase, EC 2.7.1.1, 2.7.1.4
   ATP + FRUCTOSE ⇌ ADP + H+ + 6-O-phosphonato-beta-D-fructofuranose  (cytosol)
   Genes: cdc:CD196_1726

12. rxn11965, EC 2.7.1.69
   TRHL + Protein N-pros-phosphohistidine ⇌ Trehalose 6-phosphate + Protein histidine  (cytosol)
   Genes: cpas:Clopa_0496 or cdf:CD630_31030 or pdc:CDIF630_03341 or lali:LA20249_07655 or cdc:CD196_2357

13. 1,4-alpha-D-Glucan:orthophosphate alpha-D-glucosyltransferase, EC 2.4.1.1
   Amylose + Glucose-1-phosphate ⇌ Starch + Phosphate  (cytosol)
   Genes: theu:HPC62_18380 or pdc:CDIF630_01005

14. Adenosine Diphosphate Glucose Pyrophosphorylase, EC 2.7.7.27
   ATP + Glucose-1-phosphate → ADPglucose + PPi  (cytosol)
   Genes: cdf:CD630_08830 or cdf:CD630_08820

15. beta-D-Glucose 1-phosphate 1,6-phosphomutase, EC 5.4.2.6
   beta-D-Glucose 1-phosphate ⇌ beta-D-Glucose 6-phosphate  (cytosol)
   Genes: cbe:Cbei_1772 or cdf:CD630_21890

Genes: cdf:CD630_25100, cdf:CD630_31030, cdf:CD630_30610, pdc:CDIF630_03341, cdc:CD196_2357, now:GBF35_11770, tsg:HLK68_05935, lack:FLP15_11705, cac:CA_C0423, arf:AR1Y2_1023, rum:CK1_30570, lam:LA2_02070, cdc:CD196_1725, bif:N288_07385, cdf:CD630_25090, elp:P12B_c3817, cdf:CD630_30600, cdf:CD630_08640, cdf:CD630_30910, csr:Cspa_c24090, cpas:Clopa_0496, lali:LA20249_07655, theu:HPC62_18380, pdc:CDIF630_01005, cdf:CD630_08830, cdf:CD630_08820, cbe:Cbei_1772, cdf:CD630_21890, cdc:CD196_1726, cdf:CD630_21880